Toluene degradation in Acinetobacter radioresistens TG02010
Subsystem of AGORA2 Acinetobacter radioresistens TG02010, a genome-scale metabolic model of Acinetobacter radioresistens TG02010, version 2.01. It holds 4 reactions and 7 genes.

1. (3S)-3-Hydroxyacyl-CoA:NAD+ oxidoreductase
   (Hydroxymethylphenyl)succinyl-CoA + Nicotinamide adenine dinucleotide <=> Benzoylsuccinyl-CoA + proton + Nicotinamide adenine dinucleotide - reduced  (cytosol)
   Genes: B802_RS0102445 or B802_RS0110780 or WP_017401202.1 or B802_RS0112645 or WP_017401119.1

2. 3-Methylbenzaldehyde: NADP+ Oxidoreductase
   3-Methylbenzaldehyde + Water + Nicotinamide adenine dinucleotide phosphate <=> 2 proton + m-toluate + Nicotinamide adenine dinucleotide phosphate - reduced  (cytosol)
   Genes: WP_005405494.1

3. benzaldehyde:NADP+ oxidoreductase
   Benzaldehyde + Water + Nicotinamide adenine dinucleotide phosphate <=> benzoate + 2 proton + Nicotinamide adenine dinucleotide phosphate - reduced  (cytosol)
   Genes: WP_005405494.1

4. 4-Carboxymethyl-4-methylbut-2-en-1,4-olide methylmutase
   4-Methylmuconolactone <=> 3-Methylmuconolactone  (cytosol)
   Genes: purE [WP_005017582.1]

Genes: B802_RS0102445, B802_RS0110780, WP_017401202.1, B802_RS0112645, WP_017401119.1, WP_005405494.1, purE